GFM_MEintmetabat2297_SEED_model (celawson87/reverseEcology): Riboflavin metabolism
Organism: an organism or community that the file does not name
8 reactions and 5 genes.
The model file names no subsystems; reactions are grouped by the subsystem or pathway that their identifiers have in BiGG, VMH, KEGG or MetaCyc, so a group may be only a fragment of its pathway.

- 5-Amino-6--5-phosphoribitylaminouracil + NADP ⇌ H+ + 5-Amino-6--5-phosphoribosylaminouracil + NADPH in the cytosol_0. 5-amino-6-(5-phosphoribitylamino)uracil:NADP+ 1'-oxidoreductase (EC 1.1.1.193), encoded by kb|g.236106.CDS.508.
- 3 H2O + GTP → 2,5-Diamino-6-(5'-phosphoribosylamino)-4-pyrimidineone + H+ + PPi + Formate in the cytosol_0. GTP 7,8-8,9-dihydrolase (pyrophosphate-forming) (EC 3.5.4.25), encoded by kb|g.236106.CDS.506.
- 2,5-Diamino-6-(5'-phosphoribosylamino)-4-pyrimidineone + H+ + H2O → 5-Amino-6--5-phosphoribosylaminouracil + NH3 in the cytosol_0. 2,5-Diamino-6-hydroxy-4-(5-phosphoribosylamino)-pyrimidine (EC 3.5.4.26), encoded by kb|g.236106.CDS.508 and kb|g.236106.CDS.508.
- D-Ribulose5-phosphate → H+ + 3-4-dihydroxy-2-butanone4-phosphate + Formate in the cytosol_0. 3,4-Dihydroxy-2-butanone 4-phosphate synthase (EC 4.1.99.12), encoded by kb|g.236106.CDS.506 and kb|g.236106.CDS.506.
- 4--1-D-Ribitylamino-5-aminouracil + 3-4-dihydroxy-2-butanone4-phosphate ⇌ 6-7-Dimethyl-8--1-D-ribityllumazine + H+ + 2 H2O + Phosphate in the cytosol_0. 6,7-Dimethyl-8-(1-D-ribityl)lumazine:6,7-dimethyl-8-(1-D-ribityl) (EC 2.5.1.9), encoded by kb|g.236106.CDS.505.
- 2 6-7-Dimethyl-8--1-D-ribityllumazine → 4--1-D-Ribitylamino-5-aminouracil + Riboflavin in the cytosol_0. 6,7-Dimethyl-8-(1-D-ribityl)lumazine:6,7-dimethyl-8-(1-D-ribityl) (EC 2.5.1.9), encoded by kb|g.236106.CDS.507.
- ATP + Riboflavin ⇌ FMN + ADP in the cytosol_0. ATP:riboflavin 5'-phosphotransferase (EC 2.7.1.26), encoded by kb|g.236106.CDS.971 and kb|g.236106.CDS.971.
- ATP + FMN → FAD + PPi in the cytosol_0. ATP:FMN adenylyltransferase (EC 2.7.7.2), encoded by kb|g.236106.CDS.971 and kb|g.236106.CDS.971.